Propanoate metabolism in Listeria monocytogenes 07PF0776
Subsystem of Path2Models BMID000000142608, a genome-scale metabolic model of Listeria monocytogenes 07PF0776. It holds 19 reactions and 23 genes.
The model assigns no subsystems; reactions are grouped by the KEGG pathway of their KEGG reaction, so a group may be only a fragment of its pathway. Arrows are two-way because the pipeline did not curate directions.

1. Acetyl-CoA:acetyl-CoA C-acetyltransferase, EC 2.3.1.16, 2.3.1.9
   CoA + acetoacetyl-CoA(4-) ⇌ 2 acetyl-CoA(4-)  (intracellular)
   Genes: MUO_07295

2. 3-Oxopropanoate:NAD+ oxidoreductase (decarboxylating, CoA-acetylating), EC 1.2.1.-, 1.2.1.18, 1.2.1.27
   CoA + 3-oxopropanoate + NAD(+) ⇌ NADH(2-) + CO(2) + acetyl-CoA(4-)  (intracellular)
   Genes: MUO_02070

3. 3-Oxopropanoate:NADP+ oxidoreductase (decarboxylating, CoA-acetylating), EC 1.2.1.-, 1.2.1.18
   CO(2) + acetyl-CoA(4-) + NADPH ⇌ CoA + 3-oxopropanoate + NADP(+)  (intracellular)
   Genes: MUO_02070

4. 3-oxopropanoate:NADP+ oxidoreductase (CoA-malonylating), EC 1.2.1.-, 1.2.1.18, 1.2.1.75
   H(+) + malonyl-CoA(5-) + NADPH ⇌ CoA + 3-oxopropanoate + NADP(+)  (intracellular)
   Genes: MUO_02070

5. Acetyl-CoA:propanoate CoA-transferase, EC 2.8.3.1
   acetate + propionyl-CoA(4-) ⇌ acetyl-CoA(4-) + propionate  (intracellular)
   Genes: MUO_11145

6. Acetyl-CoA:carbon-dioxide ligase (ADP-forming), EC 6.4.1.2
   H(+) + malonyl-CoA(5-) + ADP + phosphate ⇌ acetyl-CoA(4-) + ATP + bicarbonate  (intracellular)
   Genes: MUO_07000 or MUO_07005 or MUO_08090 or MUO_08095

7. ATP:propanoate adenylyltransferase, EC 2.8.3.1, 6.2.1.1, 6.2.1.17
   H(+) + ATP + propionate ⇌ diphosphate(3-) + propanoyl-AMP(1-)  (intracellular)
   Genes: MUO_13620

8. Propionyladenylate:CoA propionyltransferase, EC 6.2.1.1, 6.2.1.17
   H(+) + AMP + propionyl-CoA(4-) ⇌ CoA + propanoyl-AMP(1-)  (intracellular)
   Genes: MUO_13620

9. ATP:propanoate phosphotransferase, EC 2.7.2.1, 2.7.2.15
   ATP + propionate ⇌ propanoyl phosphate + ADP  (intracellular)
   Genes: MUO_06035 or MUO_08135

10. propanoyl-CoA:phosphate propanoyltransferase, EC 2.3.1.8, 2.3.1.n10
   CoA + propanoyl phosphate ⇌ propionyl-CoA(4-) + phosphate  (intracellular)
   Genes: MUO_10785 or MUO_05995

11. (S)-Methylmalonate semialdehyde:NAD+ oxidoreductase (CoA-propanoylating), EC 1.2.1.27
   CoA + NAD(+) + (S)-methylmalonate semialdehyde ⇌ NADH(2-) + CO(2) + propionyl-CoA(4-)  (intracellular)
   Genes: MUO_02070

12. Propane-1,3-diol:NAD+ 1-oxidoreductase, EC 1.1.1.1, 1.1.1.202
   H(+) + NADH(2-) + propanal ⇌ propan-1-ol + NAD(+)  (intracellular)
   Genes: MUO_06025

13. propanal:NAD+ oxidoreductase (CoA-acylating), EC 1.2.1.10, 1.2.1.27
   H(+) + NADH(2-) + propionyl-CoA(4-) ⇌ CoA + NAD(+) + propanal  (intracellular)
   Genes: MUO_06020

14. 3-Oxopropanoate:NAD+ oxidoreductase (decarboxylating, CoA-acetylating), EC 1.2.1.18
   H(+) + NADH(2-) + (R)-methylmalonyl-CoA(5-) ⇌ CoA + NAD(+) + (S)-methylmalonate semialdehyde  (intracellular)
   Genes: MUO_02070

15. 2-Hydroxybutyrate:NAD+ oxidoreductase, EC 1.1.1.27
   H(+) + NADH(2-) + 2-oxobutanoate ⇌ 2-hydroxybutyrate + NAD(+)  (intracellular)
   Genes: MUO_01195 or MUO_07900 or MUO_08575

16. propane-1,2-diol hydro-lyase, EC 4.2.1.28
   H2O + propanal ⇌ propane-1,2-diol  (intracellular)
   Genes: MUO_05960 or MUO_05965 or MUO_05970

17. propanoyl-CoA:formate C-propanoyltransferase, EC 2.3.1.54
   formate + propionyl-CoA(4-) ⇌ CoA + 2-oxobutanoate  (intracellular)
   Genes: MUO_07255 or MUO_09835

18. lactoyl-CoA:propanoate CoA-transferase, EC 2.8.3.1
   (S)-lactate + propionyl-CoA(4-) ⇌ lactoyl-CoA(4-) + propionate  (intracellular)
   Genes: MUO_11145

19. glycerone-phosphate phosphate-lyase (methylglyoxal-forming), EC 4.2.3.3
   methylglyoxal + phosphate ⇌ glycerone phosphate  (intracellular)
   Genes: MUO_09780

Genes: MUO_07295, MUO_02070, MUO_05960, MUO_05965, MUO_05970, MUO_06025, MUO_06020, MUO_09780, MUO_11145, MUO_07000, MUO_07005, MUO_08090, MUO_08095, MUO_10785, MUO_05995, MUO_07255, MUO_09835, MUO_13620, MUO_06035, MUO_08135, MUO_01195, MUO_07900, MUO_08575